# Metabolic pathways - Thermodesulfatator indicus (part 3 of 5)
KEGG pathway tid01100
Organism: Thermodesulfatator indicus (Prokaryotes > Bacteria > Thermodesulfobacteriota > Thermodesulfatator)
Derived from the reference map by orthology, which does not show that the pathway is active here.

[Reductive citrate cycle (Arnon-Buchanan cycle) (module M00173, partly present)]
Step 9: 2-Oxoglutarate <=> Isocitrate. Reaction R00267 (Thein_1828), as in step 3 of module M00010.
Step 10: Isocitrate <=> cis-Aconitate. Reaction R01900. No gene is listed for this step.
Step 11: cis-Aconitate <=> Citrate. Reaction R01325. No gene is listed for this step.
Step 12: Citrate <=> (3S)-Citryl-CoA. Reaction R01322. No gene is listed for this step.
Step 13: (3S)-Citryl-CoA <=> Oxaloacetate + Acetyl-CoA. Reaction R00354. No gene is listed for this step.

[Cobalamin biosynthesis, aerobic, uroporphyrinogen III => precorrin 2 => cobyrinate a,c-diamide (module M00925, partly present)]
Step 1: Uroporphyrinogen III <=> Precorrin 2. Reaction R03194 (Thein_0873), as in step 1 of module M00924.
Step 2: Precorrin 2 <=> Precorrin 3A. S-Adenosyl-L-methionine + Precorrin 2 <=> S-Adenosyl-L-homocysteine + Precorrin 3A + H+ (R03948, EC 2.1.1.130). Catalysed by precorrin-2/cobalt-factor-2 C20-methyltransferase: Thein_1904.
Step 3: Precorrin 3A <=> Precorrin 3B. Reaction R05217. No gene is listed for this step.
Step 4: Precorrin 3B <=> Precorrin 4. S-Adenosyl-L-methionine + Precorrin 3B <=> S-Adenosyl-L-homocysteine + Precorrin 4 (R05180, EC 2.1.1.131). Catalysed by cobalt-precorrin 5A hydrolase / cobalt-factor III methyltransferase / precorrin-3B C17-methyltransferase: Thein_1897.
Step 5: Precorrin 4 <=> Precorrin 5. S-Adenosyl-L-methionine + Precorrin 4 <=> S-Adenosyl-L-homocysteine + Precorrin 5 (R05181, EC 2.1.1.133). Catalysed by precorrin-4/cobalt-precorrin-4 C11-methyltransferase: Thein_1898.
Step 6: Precorrin 5 <=> Precorrin 6X. Reaction R05219. No gene is listed for this step.
Step 7: Precorrin 6X <=> Precorrin 6Y. Reaction R05150. No gene is listed for this step.
Step 8: Precorrin 6Y <=> Precorrin 8X. 2 S-Adenosyl-L-methionine + Precorrin 6Y <=> 2 S-Adenosyl-L-homocysteine + Precorrin 8X + CO2 (R05149, EC 2.1.1.132). Catalysed by precorrin-6B C5,15-methyltransferase / cobalt-precorrin-6B C5,C15-methyltransferase: Thein_1899.
Step 9: Precorrin 8X <=> Hydrogenobyrinate (R05177, EC 5.4.99.61). Catalysed by precorrin-8X/cobalt-precorrin-8 methylmutase: Thein_1906.
Step 10: Hydrogenobyrinate <=> Hydrogenobyrinate a,c diamide. Hydrogenobyrinate + 2 L-Glutamine + 2 ATP + 2 H2O <=> Hydrogenobyrinate a,c diamide + 2 Orthophosphate + 2 L-Glutamate + 2 ADP (R05224, EC 6.3.5.9). Catalysed by cobyrinic acid a,c-diamide synthase: Thein_1554, Thein_1896.
Step 11: Hydrogenobyrinate a,c diamide <=> Cob(II)yrinate a,c diamide. Hydrogenobyrinate a,c diamide + Cobalt ion + ATP + H2O <=> Cob(II)yrinate a,c diamide + Orthophosphate + ADP + H+ (R05227, EC 6.6.1.2). Catalysed by cobaltochelatase CobN: Thein_0576.

[Reductive acetyl-CoA pathway (Wood-Ljungdahl pathway) (module M00377, partly present)]
Step 1: CO2 <=> CO. CO + H2O + 2 Oxidized ferredoxin <=> CO2 + 2 Reduced ferredoxin + 2 H+ (R07157, EC 1.2.7.4). Catalysed by anaerobic carbon-monoxide dehydrogenase catalytic subunit: Thein_1422, Thein_2190.
Step 2: From the substrate of step 1: CO2 <=> Formate. Reaction R00134 or R12754. No gene is listed for this step.
Step 3: Formate + Tetrahydrofolate <=> 10-Formyltetrahydrofolate. Reaction R00943 (Thein_2192), as in step 4 of module M00140.
Step 4: 10-Formyltetrahydrofolate <=> 5,10-Methenyltetrahydrofolate. Reaction R01655 (Thein_2191), as in step 3 of module M00140.
Step 5: 5,10-Methenyltetrahydrofolate <=> 5,10-Methylenetetrahydrofolate. Reaction R01220 (Thein_2191), as in step 2 of module M00140.
Step 6: 5,10-Methylenetetrahydrofolate <=> 5-Methyltetrahydrofolate. 5-Methyltetrahydrofolate + NAD+ <=> 5,10-Methylenetetrahydrofolate + NADH + H+ (R07168, EC 1.5.1.54). Catalysed by methylenetetrahydrofolate reductase (NADH): Thein_1161, Thein_2184.
Step 7: CO + 5-Methyltetrahydrofolate => Tetrahydrofolate + Acetyl-CoA. 5-Methyltetrahydrofolate + Co(I) corrinoid protein + H+ <=> Methyl-Co(III) corrinoid protein + Tetrahydrofolate (R02289, EC 2.1.1.258). Catalysed by 5-methyltetrahydrofolate corrinoid/iron sulfur protein methyltransferase: Thein_1435, Thein_2179. Then: Acetyl-CoA + Co(I) corrinoid protein + H+ <=> CO + Methyl-Co(III) corrinoid protein + CoA (R08433, EC 2.3.1.169). Catalysed by acetyl-CoA synthase: Thein_2183. Alternatively: Tetrahydrofolate + Acetyl-CoA <=> 5-Methyltetrahydrofolate + CoA + CO (R10243, EC 2.1.1.258, 2.3.1.169). Catalysed by acetyl-CoA decarbonylase/synthase, CODH/ACS complex subunit gamma: Thein_2182; acetyl-CoA synthase: Thein_2183; 5-methyltetrahydrofolate corrinoid/iron sulfur protein methyltransferase: Thein_1435, Thein_2179.

[C5 isoprenoid biosynthesis, non-mevalonate pathway (module M00096, partly present)]
Step 1: D-Glyceraldehyde 3-phosphate + Pyruvate <=> 1-Deoxy-D-xylulose 5-phosphate. Pyruvate + D-Glyceraldehyde 3-phosphate <=> 1-Deoxy-D-xylulose 5-phosphate + CO2 (R05636, EC 2.2.1.7). Catalysed by 1-deoxy-D-xylulose-5-phosphate synthase: Thein_1541.
Step 2: 1-Deoxy-D-xylulose 5-phosphate <=> 2-C-Methyl-D-erythritol 4-phosphate. 2-C-Methyl-D-erythritol 4-phosphate + NADP+ <=> 1-Deoxy-D-xylulose 5-phosphate + NADPH + H+ (R05688, EC 1.1.1.267). Catalysed by 1-deoxy-D-xylulose-5-phosphate reductoisomerase: Thein_2089.
Step 3: 2-C-Methyl-D-erythritol 4-phosphate <=> 4-(Cytidine 5'-diphospho)-2-C-methyl-D-erythritol. 2-C-Methyl-D-erythritol 4-phosphate + CTP <=> 4-(Cytidine 5'-diphospho)-2-C-methyl-D-erythritol + Diphosphate (R05633, EC 2.7.7.60). Catalysed by 2-C-methyl-D-erythritol 4-phosphate cytidylyltransferase: Thein_0265.
Step 4: 4-(Cytidine 5'-diphospho)-2-C-methyl-D-erythritol <=> 2-Phospho-4-(cytidine 5'-diphospho)-2-C-methyl-D-erythritol. 4-(Cytidine 5'-diphospho)-2-C-methyl-D-erythritol + ATP <=> 2-Phospho-4-(cytidine 5'-diphospho)-2-C-methyl-D-erythritol + ADP (R05634, EC 2.7.1.148). Catalysed by 4-diphosphocytidyl-2-C-methyl-D-erythritol kinase: Thein_1530.
Step 5: 2-Phospho-4-(cytidine 5'-diphospho)-2-C-methyl-D-erythritol <=> 2-C-Methyl-D-erythritol 2,4-cyclodiphosphate. 2-Phospho-4-(cytidine 5'-diphospho)-2-C-methyl-D-erythritol <=> 2-C-Methyl-D-erythritol 2,4-cyclodiphosphate + CMP (R05637, EC 4.6.1.12). Catalysed by 2-C-methyl-D-erythritol 2,4-cyclodiphosphate synthase: Thein_0583.
Step 6: 2-C-Methyl-D-erythritol 2,4-cyclodiphosphate <=> 1-Hydroxy-2-methyl-2-butenyl 4-diphosphate. 2-C-Methyl-D-erythritol 2,4-cyclodiphosphate + 2 Reduced ferredoxin <=> 1-Hydroxy-2-methyl-2-butenyl 4-diphosphate + H2O + 2 Oxidized ferredoxin (R08689, EC 1.17.7.1). Catalysed by (E)-4-hydroxy-3-methylbut-2-enyl-diphosphate synthase: Thein_0752. Alternatively: 1-Hydroxy-2-methyl-2-butenyl 4-diphosphate + H2O + Oxidized flavodoxin <=> 2-C-Methyl-D-erythritol 2,4-cyclodiphosphate + Reduced flavodoxin (R10859, EC 1.17.7.3). Catalysed by (E)-4-hydroxy-3-methylbut-2-enyl-diphosphate synthase: Thein_0752.
Step 7: 1-Hydroxy-2-methyl-2-butenyl 4-diphosphate <=> Isopentenyl diphosphate. Reaction R05884. No gene is listed for this step.
Step 8: Isopentenyl diphosphate <=> Dimethylallyl diphosphate. Reaction R01123. No gene is listed for this step.

[Siroheme biosynthesis, glutamyl-tRNA => siroheme (module M00846, partly present)]
Step 1: L-Glutamyl-tRNA(Glu) <=> (S)-4-Amino-5-oxopentanoate. L-Glutamyl-tRNA(Glu) + NADPH + H+ <=> (S)-4-Amino-5-oxopentanoate + tRNA(Glu) + NADP+ (R04109, EC 1.2.1.70). Catalysed by glutamyl-tRNA reductase: Thein_1414.
Step 2: (S)-4-Amino-5-oxopentanoate <=> 5-Aminolevulinate. 5-Aminolevulinate <=> (S)-4-Amino-5-oxopentanoate (R02272, EC 5.4.3.8). Catalysed by glutamate-1-semialdehyde 2,1-aminomutase: Thein_0060.
Step 3: 5-Aminolevulinate <=> Porphobilinogen. 2 5-Aminolevulinate <=> Porphobilinogen + 2 H2O (R00036, EC 4.2.1.24). Catalysed by porphobilinogen synthase: Thein_1683.
Step 4: Porphobilinogen <=> Hydroxymethylbilane. 4 Porphobilinogen + H2O <=> Hydroxymethylbilane + 4 Ammonia (R00084, EC 2.5.1.61). Catalysed by hydroxymethylbilane synthase: Thein_0872.
Step 5: Hydroxymethylbilane <=> Uroporphyrinogen III. Hydroxymethylbilane <=> Uroporphyrinogen III + H2O (R03165, EC 4.2.1.75). Catalysed by uroporphyrinogen III methyltransferase / synthase: Thein_0873.
Step 6: Uroporphyrinogen III <=> Precorrin 2. Reaction R03194 (Thein_0873), as in step 1 of module M00924.
Step 7: Precorrin 2 <=> Sirohydrochlorin. Reaction R03947 (Thein_0177), as in step 2 of module M00924.
Step 8: Sirohydrochlorin <=> Siroheme. Reaction R02864. No gene is listed for this step.

[Thiamine biosynthesis, prokaryotes, AIR (+ DXP/tyrosine) => TMP/TPP (module M00127, partly present)]
Step 1: Sulfur-carrier protein <=> Adenylyl-[sulfur-carrier protein]. Reaction R07459. No gene is listed for this step.
Step 2: Adenylyl-[sulfur-carrier protein] <=> Thiocarboxy-[sulfur-carrier protein]. [Enzyme]-S-sulfanylcysteine + Adenylyl-[sulfur-carrier protein] + Reduced acceptor <=> AMP + Thiocarboxy-[sulfur-carrier protein] + [Enzyme]-cysteine + Acceptor (R07461, EC 2.8.1.4). Catalysed by tRNA uracil 4-sulfurtransferase: Thein_2046.
Step 3: New starting compound: L-Tyrosine <=> Iminoglycine. L-Tyrosine + S-Adenosyl-L-methionine + Reduced acceptor <=> Iminoglycine + 4-Cresol + 5'-Deoxyadenosine + L-Methionine + Acceptor (R10246, EC 4.1.99.19). Catalysed by 2-iminoacetate synthase: Thein_0493.
Step 4: 1-Deoxy-D-xylulose 5-phosphate + Iminoglycine + Thiocarboxy-[sulfur-carrier protein] <=> 2-[(2R,5Z)-2-Carboxy-4-methylthiazol-5(2H)-ylidene]ethyl phosphate. Reaction R10247. No gene is listed for this step.
Step 5: 2-[(2R,5Z)-2-Carboxy-4-methylthiazol-5(2H)-ylidene]ethyl phosphate <=> 2-(2-Carboxy-4-methylthiazol-5-yl)ethyl phosphate. Reaction R09977. No gene is listed for this step.
Step 6: New starting compound: Aminoimidazole ribotide <=> 4-Amino-2-methyl-5-(phosphooxymethyl)pyrimidine. Reaction R03472 (Thein_1104), as in step 3 of module M00896.
Step 7: 4-Amino-2-methyl-5-(phosphooxymethyl)pyrimidine <=> 4-Amino-5-hydroxymethyl-2-methylpyrimidine diphosphate. Reaction R04509 (Thein_0524), as in step 4 of module M00896.
Step 8: 4-Amino-5-hydroxymethyl-2-methylpyrimidine diphosphate + 2-(2-Carboxy-4-methylthiazol-5-yl)ethyl phosphate <=> Thiamin monophosphate. Reaction R10712 (Thein_2017, Thein_0524), as in step 5 of module M00896.
Step 9: Thiamin monophosphate <=> Thiamin diphosphate. Reaction R00617 (Thein_0799), as in step 6 of module M00896.

[De novo pyrimidine biosynthesis, glutamine (+ PRPP) => UMP (module M00051, partly present)]
Step 1: L-Glutamine <=> Carbamoyl phosphate. 2 ATP + L-Glutamine + HCO3- + H2O <=> 2 ADP + Orthophosphate + L-Glutamate + Carbamoyl phosphate (R00575, EC 6.3.5.5). Catalysed by carbamoyl-phosphate synthase large subunit: Thein_0143, Thein_0257; carbamoyl-phosphate synthase small subunit: Thein_1068.
Step 2: Carbamoyl phosphate <=> N-Carbamoyl-L-aspartate. Carbamoyl phosphate + L-Aspartate <=> Orthophosphate + N-Carbamoyl-L-aspartate (R01397, EC 2.1.3.2). Catalysed by aspartate carbamoyltransferase catalytic subunit: Thein_0992.
Step 3: N-Carbamoyl-L-aspartate <=> (S)-Dihydroorotate. (S)-Dihydroorotate + H2O <=> N-Carbamoyl-L-aspartate (R01993, EC 3.5.2.3). Catalysed by dihydroorotase: Thein_0991.
Step 4: (S)-Dihydroorotate <=> Orotate. (S)-Dihydroorotate + NAD+ <=> Orotate + H+ + NADH (R01869, EC 1.3.1.14). Catalysed by dihydroorotate dehydrogenase electron transfer subunit: Thein_0969; dihydroorotate dehydrogenase (NAD+) catalytic subunit: Thein_0555.
Step 5: Orotate + 5-Phospho-alpha-D-ribose 1-diphosphate <=> Orotidine 5'-phosphate. Orotidine 5'-phosphate + Diphosphate <=> Orotate + 5-Phospho-alpha-D-ribose 1-diphosphate (R01870, EC 2.4.2.10). Catalysed by orotate phosphoribosyltransferase: Thein_0473.
Step 6: Orotidine 5'-phosphate <=> UMP. Orotidine 5'-phosphate <=> UMP + CO2 (R00965, EC 4.1.1.23). Catalysed by orotidine-5'-phosphate decarboxylase: Thein_1546.

[Pimeloyl-ACP biosynthesis, BioC-BioH pathway, malonyl-ACP => pimeloyl-ACP (module M00572, partly present)]
Step 1: Malonyl-[acyl-carrier protein] <=> Malonyl-[acp] methyl ester. S-Adenosyl-L-methionine + Malonyl-[acyl-carrier protein] <=> S-Adenosyl-L-homocysteine + Malonyl-[acp] methyl ester (R09543, EC 2.1.1.197). Catalysed by malonyl-CoA O-methyltransferase: Thein_2102.
Step 2: Malonyl-[acp] methyl ester <=> 3-Ketoglutaryl-[acp] methyl ester. Malonyl-[acp] methyl ester + Malonyl-[acyl-carrier protein] <=> 3-Ketoglutaryl-[acp] methyl ester + CO2 + Acyl-carrier protein (R10115, EC 2.3.1.179). Catalysed by 3-oxoacyl-[acyl-carrier-protein] synthase II: Thein_0379.
Step 3: 3-Ketoglutaryl-[acp] methyl ester <=> 3-Hydroxyglutaryl-[acp] methyl ester. Reaction R10116. No gene is listed for this step.
Step 4: 3-Hydroxyglutaryl-[acp] methyl ester <=> Enoylglutaryl-[acp] methyl ester. 3-Hydroxyglutaryl-[acp] methyl ester <=> Enoylglutaryl-[acp] methyl ester + H2O (R10117, EC 4.2.1.59). Catalysed by 3-hydroxyacyl-[acyl-carrier-protein] dehydratase: Thein_1518.
Step 5: Enoylglutaryl-[acp] methyl ester <=> Glutaryl-[acp] methyl ester. Reaction R10118. No gene is listed for this step.
Step 6: Glutaryl-[acp] methyl ester <=> 3-Ketopimeloyl-[acp] methyl ester. Glutaryl-[acp] methyl ester + Malonyl-[acyl-carrier protein] <=> 3-Ketopimeloyl-[acp] methyl ester + CO2 + Acyl-carrier protein (R10119, EC 2.3.1.179). Catalysed by 3-oxoacyl-[acyl-carrier-protein] synthase II: Thein_0379.
Step 7: 3-Ketopimeloyl-[acp] methyl ester <=> 3-Hydroxypimeloyl-[acp] methyl ester. Reaction R10120. No gene is listed for this step.
Step 8: 3-Hydroxypimeloyl-[acp] methyl ester <=> Enoylpimeloyl-[acp] methyl ester. 3-Hydroxypimeloyl-[acp] methyl ester <=> Enoylpimeloyl-[acp] methyl ester + H2O (R10121, EC 4.2.1.59). Catalysed by 3-hydroxyacyl-[acyl-carrier-protein] dehydratase: Thein_1518.
Step 9: Enoylpimeloyl-[acp] methyl ester <=> Pimeloyl-[acyl-carrier protein] methyl ester. Reaction R10122. No gene is listed for this step.
Step 10: Pimeloyl-[acyl-carrier protein] methyl ester <=> Pimeloyl-[acyl-carrier protein]. Pimeloyl-[acyl-carrier protein] methyl ester + H2O <=> Pimeloyl-[acyl-carrier protein] + Methanol (R09725, EC 3.1.1.85). Catalysed by pimeloyl-[acyl-carrier protein] methyl ester esterase: Thein_2103.

[Pyrimidine deoxyribonucleotide biosynthesis, UDP => dTTP (module M00938, partly present)]
Step 1: UDP <=> dUDP. Reaction R02018 (Thein_0359), as in step 7 of module M00053.
Step 2: dUDP <=> dUTP. Reaction R02331 (Thein_0798), as in step 8 of module M00053.
Step 3: dUTP <=> dUMP. dUTP + H2O <=> dUMP + Diphosphate (R02100, EC 3.6.1.23). Catalysed by dUTP diphosphatase: Thein_1191.
Step 4: dUMP <=> dTMP. 5,10-Methylenetetrahydrofolate + dUMP + NADPH + H+ <=> Tetrahydrofolate + dTMP + NADP+ (R06613, EC 2.1.1.148). Catalysed by thymidylate synthase (FAD): Thein_1190.
Step 5: dTMP <=> dTDP. ATP + dTMP <=> ADP + dTDP (R02094, EC 2.7.4.9). Catalysed by dTMP kinase: Thein_1070.
Step 6: dTDP <=> dTTP. ATP + dTDP <=> ADP + dTTP (R02093, EC 2.7.4.6). Catalysed by nucleoside-diphosphate kinase: Thein_0798.

[Threonine biosynthesis, aspartate => homoserine => threonine (module M00018, partly present)]
Step 1: L-Aspartate <=> 4-Phospho-L-aspartate. Reaction R00480 (Thein_0303), as in step 1 of module M00527.
Step 2: 4-Phospho-L-aspartate <=> L-Aspartate 4-semialdehyde. Reaction R02291 (Thein_1514), as in step 2 of module M00527.
Step 3: L-Aspartate 4-semialdehyde <=> L-Homoserine. L-Homoserine + NAD+ <=> L-Aspartate 4-semialdehyde + NADH + H+ (R01773, EC 1.1.1.3). Catalysed by homoserine dehydrogenase: Thein_0619. Alternatively: L-Homoserine + NADP+ <=> L-Aspartate 4-semialdehyde + NADPH + H+ (R01775, EC 1.1.1.3). Catalysed by homoserine dehydrogenase: Thein_0619.
Step 4: L-Homoserine <=> O-Phospho-L-homoserine. Reaction R01771. No gene is listed for this step.
Step 5: O-Phospho-L-homoserine <=> L-Threonine. O-Phospho-L-homoserine + H2O <=> L-Threonine + Orthophosphate (R01466, EC 4.2.3.1). Catalysed by threonine synthase: Thein_0402.

[ADP-LDmanHep biosynthesis, sedoheptulose-7P => ADP-LDmanHep (module M00064, partly present)]
Step 1: Sedoheptulose 7-phosphate <=> D-glycero-beta-D-manno-Heptose 7-phosphate (R05645, EC 5.3.1.28). Catalysed by D-sedoheptulose 7-phosphate isomerase: Thein_0867.
Step 2: D-glycero-beta-D-manno-Heptose 7-phosphate <=> D-glycero-beta-D-manno-Heptose 1,7-bisphosphate. ATP + D-glycero-beta-D-manno-Heptose 7-phosphate <=> ADP + D-glycero-beta-D-manno-Heptose 1,7-bisphosphate (R05646, EC 2.7.1.167). Catalysed by D-glycero-beta-D-manno-heptose-7-phosphate kinase: Thein_0601.
Step 3: D-glycero-beta-D-manno-Heptose 1,7-bisphosphate <=> D-glycero-beta-D-manno-Heptose 1-phosphate. D-glycero-beta-D-manno-Heptose 1,7-bisphosphate + H2O <=> D-glycero-beta-D-manno-Heptose 1-phosphate + Orthophosphate (R05647, EC 3.1.3.82). Catalysed by D-glycero-D-manno-heptose 1,7-bisphosphate phosphatase: Thein_1312.
Step 4: D-glycero-beta-D-manno-Heptose 1-phosphate <=> ADP-D-glycero-beta-D-manno-heptose. ATP + D-glycero-beta-D-manno-Heptose 1-phosphate <=> Diphosphate + ADP-D-glycero-beta-D-manno-heptose (R05644, EC 2.7.7.70). Catalysed by D-glycero-beta-D-manno-heptose 1-phosphate adenylyltransferase: Thein_1023.
Step 5: ADP-D-glycero-beta-D-manno-heptose <=> ADP-L-glycero-beta-D-manno-heptose. Reaction R05176. No gene is listed for this step.

[Pantothenate biosynthesis, valine/L-aspartate => pantothenate (module M00119, partly present)]
Step 1: L-Valine <=> 3-Methyl-2-oxobutanoic acid. Reaction R01214 (Thein_1369), as in step 5 of module M00019.
Step 2: 3-Methyl-2-oxobutanoic acid <=> 2-Dehydropantoate. 5,10-Methylenetetrahydrofolate + 3-Methyl-2-oxobutanoic acid + H2O <=> Tetrahydrofolate + 2-Dehydropantoate (R01226, EC 2.1.2.11). Catalysed by 3-methyl-2-oxobutanoate hydroxymethyltransferase: Thein_0747.
Step 3: 2-Dehydropantoate <=> (R)-Pantoate. Reaction R02472. No gene is listed for this step.
Step 4: New starting compound: L-Aspartate <=> beta-Alanine. L-Aspartate <=> beta-Alanine + CO2 (R00489, EC 4.1.1.11). Catalysed by aspartate 1-decarboxylase: Thein_0297.
Step 5: (R)-Pantoate + beta-Alanine <=> Pantothenate. ATP + (R)-Pantoate + beta-Alanine <=> AMP + Diphosphate + Pantothenate (R02473, EC 6.3.2.1). Catalysed by pantoate--beta-alanine ligase: Thein_0298.

[Fatty acid biosynthesis, initiation (module M00082, partly present)]
Step 1: Acetyl-CoA <=> Malonyl-CoA. ATP + Acetyl-CoA + HCO3- <=> ADP + Orthophosphate + Malonyl-CoA (R00742, EC 6.4.1.2). Catalysed by acetyl-CoA carboxylase, biotin carboxylase subunit: Thein_0973, Thein_1988; acetyl-CoA carboxylase carboxyl transferase subunit alpha: Thein_1989.
Step 2: Malonyl-CoA <=> Malonyl-[acyl-carrier protein]. Malonyl-CoA + Acyl-carrier protein <=> CoA + Malonyl-[acyl-carrier protein] (R01626, EC 2.3.1.39). Catalysed by [acyl-carrier-protein] S-malonyltransferase: Thein_0129.
Step 3: From the substrate of step 1: Acetyl-CoA <=> Acetyl-[acyl-carrier protein]. Reaction R01624. No gene is listed for this step.
Step 4: Acetyl-[acyl-carrier protein] + Malonyl-[acyl-carrier protein] <=> Acetoacetyl-[acp]. Acetyl-[acyl-carrier protein] + Malonyl-[acyl-carrier protein] <=> Acetoacetyl-[acp] + CO2 + Acyl-carrier protein (R04355, EC 2.3.1.179). Catalysed by 3-oxoacyl-[acyl-carrier-protein] synthase II: Thein_0379.
Alternative to steps 3-4: Acetyl-CoA + Malonyl-[acyl-carrier protein] <=> Acetoacetyl-[acp]. Acetyl-CoA + Malonyl-[acyl-carrier protein] <=> Acetoacetyl-[acp] + CoA + CO2 (R10707, EC 2.3.1.180). Catalysed by 3-oxoacyl-[acyl-carrier-protein] synthase III: Thein_1720.

[Tyrosine biosynthesis, chorismate => HPP => tyrosine (module M00025, partly present)]
Step 1: Chorismate <=> Prephenate (R01715, EC 5.4.99.5). Catalysed by chorismate mutase / prephenate dehydratase: Thein_0929.
Step 2: Prephenate <=> 3-(4-Hydroxyphenyl)pyruvate. Prephenate + NAD+ <=> 3-(4-Hydroxyphenyl)pyruvate + CO2 + NADH + H+ (R01728, EC 1.3.1.12). Catalysed by prephenate dehydrogenase: Thein_0939.
Step 3: 3-(4-Hydroxyphenyl)pyruvate <=> L-Tyrosine. L-Tyrosine + 2-Oxoglutarate <=> 3-(4-Hydroxyphenyl)pyruvate + L-Glutamate (R00734, EC 2.6.1.1, 2.6.1.9). Catalysed by aspartate aminotransferase: Thein_1377; histidinol-phosphate aminotransferase: Thein_2149; aspartate aminotransferase: Thein_2212.

[C10-C20 isoprenoid biosynthesis, bacteria (module M00364, partly present)]
Step 1: Dimethylallyl diphosphate + Isopentenyl diphosphate <=> Geranyl diphosphate. Dimethylallyl diphosphate + Isopentenyl diphosphate <=> Diphosphate + Geranyl diphosphate (R01658, EC 2.5.1.1). Catalysed by geranylgeranyl diphosphate synthase, type II: Thein_1539.
Step 2: Geranyl diphosphate + Isopentenyl diphosphate <=> trans,trans-Farnesyl diphosphate. Geranyl diphosphate + Isopentenyl diphosphate <=> Diphosphate + trans,trans-Farnesyl diphosphate (R02003, EC 2.5.1.10). Catalysed by geranylgeranyl diphosphate synthase, type II: Thein_1539.
Step 3: trans,trans-Farnesyl diphosphate + Isopentenyl diphosphate <=> Geranylgeranyl diphosphate. trans,trans-Farnesyl diphosphate + Isopentenyl diphosphate <=> Diphosphate + Geranylgeranyl diphosphate (R02061, EC 2.5.1.29). Catalysed by geranylgeranyl diphosphate synthase, type II: Thein_1539.

[Isoleucine biosynthesis, pyruvate => 2-oxobutanoate (module M00535, partly present)]
Step 1: Pyruvate <=> (R)-2-Methylmalate. Reaction R07399. No gene is listed for this step.
Step 2: (R)-2-Methylmalate <=> 2-Methylmaleate. (R)-2-Methylmalate <=> 2-Methylmaleate + H2O (R03896, EC 4.2.1.35). Catalysed by 3-isopropylmalate/(R)-2-methylmalate dehydratase large subunit: Thein_1854; 3-isopropylmalate/(R)-2-methylmalate dehydratase small subunit: Thein_1855.
Step 3: 2-Methylmaleate <=> D-erythro-3-Methylmalate. 2-Methylmaleate + H2O <=> D-erythro-3-Methylmalate (R03898, EC 4.2.1.35). Catalysed by 3-isopropylmalate/(R)-2-methylmalate dehydratase large subunit: Thein_1854; 3-isopropylmalate/(R)-2-methylmalate dehydratase small subunit: Thein_1855.
Step 4: D-erythro-3-Methylmalate <=> 2-Oxobutanoate. 2-Oxobutanoate + CO2 + NADH + H+ <=> D-erythro-3-Methylmalate + NAD+ (R00994, EC 1.1.1.85). Catalysed by 3-isopropylmalate dehydrogenase: Thein_0253.

[CMP-Pse5Ac7Ac biosynthesis, UDP-GlcNAc => CMP-Pse5Ac7Ac (module M01007, partly present)]
Step 1: UDP-N-acetyl-alpha-D-glucosamine <=> UDP-2-acetamido-2,6-dideoxy-beta-L-arabino-hexos-4-ulose. UDP-N-acetyl-alpha-D-glucosamine <=> UDP-2-acetamido-2,6-dideoxy-beta-L-arabino-hexos-4-ulose + H2O (R09697, EC 4.2.1.115). Catalysed by UDP-N-acetylglucosamine 4,6-dehydratase: Thein_0445.
Step 2: UDP-2-acetamido-2,6-dideoxy-beta-L-arabino-hexos-4-ulose <=> UDP-4-amino-4,6-dideoxy-N-acetyl-beta-L-altrosamine. Reaction R09825. No gene is listed for this step.
Step 3: UDP-4-amino-4,6-dideoxy-N-acetyl-beta-L-altrosamine <=> UDP-2,4-bis(acetamido)-2,4,6-trideoxy-beta-L-altropyranose. Reaction R09842. No gene is listed for this step.
Step 4: UDP-2,4-bis(acetamido)-2,4,6-trideoxy-beta-L-altropyranose <=> 2,4-Bis(acetamido)-2,4,6-trideoxy-beta-L-altropyranose. UDP-2,4-bis(acetamido)-2,4,6-trideoxy-beta-L-altropyranose + H2O <=> 2,4-Bis(acetamido)-2,4,6-trideoxy-beta-L-altropyranose + UDP (R09834, EC 3.6.1.57). Catalysed by UDP-2,4-diacetamido-2,4,6-trideoxy-beta-L-altropyranose hydrolase: Thein_0448.
Step 5: 2,4-Bis(acetamido)-2,4,6-trideoxy-beta-L-altropyranose <=> Pseudaminic acid. 2,4-Bis(acetamido)-2,4,6-trideoxy-beta-L-altropyranose + Phosphoenolpyruvate + H2O <=> Pseudaminic acid + Orthophosphate (R09841, EC 2.5.1.97). Catalysed by pseudaminic acid synthase: Thein_0449.
Step 6: Pseudaminic acid <=> CMP-pseudaminic acid. Reaction R09843. No gene is listed for this step.

[Methionine degradation (module M00035, partly present)]
Step 1: L-Methionine <=> S-Adenosyl-L-methionine. Orthophosphate + Diphosphate + S-Adenosyl-L-methionine <=> ATP + L-Methionine + H2O (R00177, EC 2.5.1.6). Catalysed by S-adenosylmethionine synthetase: Thein_1608, Thein_2202.
Step 2: S-Adenosyl-L-methionine <=> S-Adenosyl-L-homocysteine. Reaction R04858. No gene is listed for this step.
Step 3: S-Adenosyl-L-homocysteine <=> L-Homocysteine. S-Adenosyl-L-homocysteine + H2O <=> Adenosine + L-Homocysteine (R00192, EC 3.13.2.1). Catalysed by adenosylhomocysteinase: Thein_2201.
Step 4: L-Serine + L-Homocysteine <=> L-Cystathionine. Reaction R01290. No gene is listed for this step.

[Polyamine biosynthesis, arginine => agmatine => putrescine => spermidine (module M00133, partly present)]
Step 1: L-Arginine <=> Agmatine. Reaction R00566. No gene is listed for this step.
Step 2: Agmatine <=> Putrescine. Reaction R01157. No gene is listed for this step.
Step 3: New starting compound: S-Adenosyl-L-methionine <=> S-Adenosylmethioninamine. S-Adenosyl-L-methionine + H+ <=> S-Adenosylmethioninamine + CO2 (R00178, EC 4.1.1.50). Catalysed by S-adenosylmethionine decarboxylase: Thein_0660, Thein_1874.
Step 4: S-Adenosylmethioninamine + Putrescine <=> Spermidine. S-Adenosylmethioninamine + Putrescine <=> 5'-Methylthioadenosine + Spermidine (R01920, EC 2.5.1.16). Catalysed by spermidine synthase: Thein_0659, Thein_1167.

[Galactose degradation, Leloir pathway, galactose => alpha-D-glucose-1P (module M00632, partly present)]
Step 1: D-Galactose <=> alpha-D-Galactose. Reaction R10619. No gene is listed for this step.
Step 2: alpha-D-Galactose <=> alpha-D-Galactose 1-phosphate. Reaction R01092. No gene is listed for this step.
Step 3: alpha-D-Galactose 1-phosphate + UDP-glucose <=> UDP-alpha-D-galactose + D-Glucose 1-phosphate. UDP-glucose + alpha-D-Galactose 1-phosphate <=> D-Glucose 1-phosphate + UDP-alpha-D-galactose (R00955, EC 2.7.7.12). Catalysed by UDPglucose--hexose-1-phosphate uridylyltransferase: Thein_0013, Thein_0967.
Step 4: UDP-alpha-D-galactose <=> UDP-glucose. UDP-glucose <=> UDP-alpha-D-galactose (R00291, EC 5.1.3.2). Catalysed by UDP-glucose 4-epimerase: Thein_1682.

[Guanine ribonucleotide degradation, GMP => Urate (module M00959, partly present)]
Step 1: GMP <=> Guanosine. GMP + H2O <=> Guanosine + Orthophosphate (R01227, EC 3.1.3.5). Catalysed by 5'/3'-nucleotidase: Thein_0770; 5'-nucleotidase / UDP-sugar diphosphatase: Thein_2081.
Step 2: Guanosine <=> Guanine. Guanosine + Orthophosphate <=> Guanine + alpha-D-Ribose 1-phosphate (R02147, EC 2.4.2.1). Catalysed by purine-nucleoside phosphorylase: Thein_0017.
Step 3: Guanine <=> Xanthine. Reaction R01676. No gene is listed for this step.
Step 4: Xanthine <=> Urate. Reaction R02103 or R02107. No gene is listed for this step.

[GDP-DDmanHep biosynthesis, sedoheptulose-7P => GDP-DDmanHep (module M01028, partly present)]
Step 1: Sedoheptulose 7-phosphate <=> D-glycero-alpha-D-manno-Heptose 7-phosphate (R09769, EC 5.3.1.28). Catalysed by D-sedoheptulose 7-phosphate isomerase: Thein_0867.
Step 2: D-glycero-alpha-D-manno-Heptose 7-phosphate <=> D-glycero-alpha-D-manno-Heptose 1,7-bisphosphate. Reaction R09770. No gene is listed for this step.
Step 3: D-glycero-alpha-D-manno-Heptose 1,7-bisphosphate <=> D-glycero-alpha-D-manno-Heptose 1-phosphate. D-glycero-alpha-D-manno-Heptose 1,7-bisphosphate + H2O <=> D-glycero-alpha-D-manno-Heptose 1-phosphate + Orthophosphate (R09771, EC 3.1.3.83). Catalysed by D-glycero-D-manno-heptose 1,7-bisphosphate phosphatase: Thein_1312.
Step 4: D-glycero-alpha-D-manno-Heptose 1-phosphate <=> GDP-D-glycero-alpha-D-manno-heptose. Reaction R09772. No gene is listed for this step.

[UDP-GalNAcA biosynthesis, UDP-GlcNAc => UDP-GalNAcA (module M01036, partly present)]
Step 1: UDP-N-acetyl-alpha-D-glucosamine <=> UDP-N-acetyl-2-amino-2-deoxy-D-glucuronate. Reaction R00421. No gene is listed for this step.
Step 2: UDP-N-acetyl-2-amino-2-deoxy-D-glucuronate <=> UDP-N-acetyl-D-galactosaminuronic acid (R08706, EC 5.1.3.45). Catalysed by UDP-N-acetylglucosamine/UDP-N-acetyl-alpha-D-glucosaminouronate 4-epimerase: Thein_0015.
Step 3: From the substrate of step 1: UDP-N-acetyl-alpha-D-glucosamine <=> UDP-N-acetyl-D-galactosamine (R00418, EC 5.1.3.7). Catalysed by UDP-N-acetylglucosamine/UDP-N-acetyl-alpha-D-glucosaminouronate 4-epimerase: Thein_0015.
Step 4: UDP-N-acetyl-D-galactosamine <=> UDP-N-acetyl-D-galactosaminuronic acid. Reaction R06894. No gene is listed for this step.

[Further reactions]
(3R)-3-Hydroxybutanoyl-[acyl-carrier protein] <=> But-2-enoyl-[acyl-carrier protein]. (3R)-3-Hydroxybutanoyl-[acyl-carrier protein] <=> But-2-enoyl-[acyl-carrier protein] + H2O (R04428, EC 4.2.1.59). Catalysed by 3-hydroxyacyl-[acyl-carrier-protein] dehydratase: Thein_1518.
Butyryl-[acp] + Malonyl-[acyl-carrier protein] <=> 3-Oxohexanoyl-[acp]. Butyryl-[acp] + Malonyl-[acyl-carrier protein] <=> 3-Oxohexanoyl-[acp] + CO2 + Acyl-carrier protein (R04952, EC 2.3.1.179). Catalysed by 3-oxoacyl-[acyl-carrier-protein] synthase II: Thein_0379.
(3R)-3-Hydroxyhexanoyl-[acyl-carrier protein] <=> trans-Hex-2-enoyl-[acp]. (3R)-3-Hydroxyhexanoyl-[acyl-carrier protein] <=> trans-Hex-2-enoyl-[acp] + H2O (R04954, EC 4.2.1.59). Catalysed by 3-hydroxyacyl-[acyl-carrier-protein] dehydratase: Thein_1518.
Hexanoyl-[acp] + Malonyl-[acyl-carrier protein] <=> 3-Oxooctanoyl-[acp]. Hexanoyl-[acp] + Malonyl-[acyl-carrier protein] <=> 3-Oxooctanoyl-[acp] + CO2 + Acyl-carrier protein (R04957, EC 2.3.1.179). Catalysed by 3-oxoacyl-[acyl-carrier-protein] synthase II: Thein_0379.
(3R)-3-Hydroxyoctanoyl-[acyl-carrier protein] <=> trans-Oct-2-enoyl-[acp]. (3R)-3-Hydroxyoctanoyl-[acyl-carrier protein] <=> trans-Oct-2-enoyl-[acp] + H2O (R04537, EC 4.2.1.59). Catalysed by 3-hydroxyacyl-[acyl-carrier-protein] dehydratase: Thein_1518.
Octanoyl-[acp] + Malonyl-[acyl-carrier protein] <=> 3-Oxodecanoyl-[acp]. Octanoyl-[acp] + Malonyl-[acyl-carrier protein] <=> 3-Oxodecanoyl-[acp] + CO2 + Acyl-carrier protein (R04960, EC 2.3.1.179). Catalysed by 3-oxoacyl-[acyl-carrier-protein] synthase II: Thein_0379.
(3R)-3-Hydroxydecanoyl-[acyl-carrier protein] <=> trans-Dec-2-enoyl-[acp]. (3R)-3-Hydroxydecanoyl-[acyl-carrier protein] <=> trans-Dec-2-enoyl-[acp] + H2O (R04535, EC 4.2.1.59). Catalysed by 3-hydroxyacyl-[acyl-carrier-protein] dehydratase: Thein_1518.
Decanoyl-[acp] + Malonyl-[acyl-carrier protein] <=> 3-Oxododecanoyl-[acp]. Decanoyl-[acp] + Malonyl-[acyl-carrier protein] <=> 3-Oxododecanoyl-[acp] + CO2 + Acyl-carrier protein (R04963, EC 2.3.1.179). Catalysed by 3-oxoacyl-[acyl-carrier-protein] synthase II: Thein_0379.
(3R)-3-Hydroxydodecanoyl-[acyl-carrier protein] <=> trans-Dodec-2-enoyl-[acp]. (3R)-3-Hydroxydodecanoyl-[acyl-carrier protein] <=> trans-Dodec-2-enoyl-[acp] + H2O (R04965, EC 4.2.1.59). Catalysed by 3-hydroxyacyl-[acyl-carrier-protein] dehydratase: Thein_1518.
Dodecanoyl-[acyl-carrier protein] + Malonyl-[acyl-carrier protein] <=> 3-Oxotetradecanoyl-[acp]. Dodecanoyl-[acyl-carrier protein] + Malonyl-[acyl-carrier protein] <=> 3-Oxotetradecanoyl-[acp] + CO2 + Acyl-carrier protein (R04726, EC 2.3.1.179). Catalysed by 3-oxoacyl-[acyl-carrier-protein] synthase II: Thein_0379.
(3R)-3-Hydroxytetradecanoyl-[acyl-carrier protein] <=> trans-Tetradec-2-enoyl-[acp]. (3R)-3-Hydroxytetradecanoyl-[acyl-carrier protein] <=> trans-Tetradec-2-enoyl-[acp] + H2O (R04568, EC 4.2.1.59). Catalysed by 3-hydroxyacyl-[acyl-carrier-protein] dehydratase: Thein_1518.
Tetradecanoyl-[acp] + Malonyl-[acyl-carrier protein] <=> 3-Oxohexadecanoyl-[acp]. Tetradecanoyl-[acp] + Malonyl-[acyl-carrier protein] <=> 3-Oxohexadecanoyl-[acp] + CO2 + Acyl-carrier protein (R04968, EC 2.3.1.179). Catalysed by 3-oxoacyl-[acyl-carrier-protein] synthase II: Thein_0379.
(3R)-3-Hydroxypalmitoyl-[acyl-carrier protein] <=> trans-Hexadec-2-enoyl-[acp]. (3R)-3-Hydroxypalmitoyl-[acyl-carrier protein] <=> trans-Hexadec-2-enoyl-[acp] + H2O (R04544, EC 4.2.1.59). Catalysed by 3-hydroxyacyl-[acyl-carrier-protein] dehydratase: Thein_1518.
2-Oxoglutarate + Acetyl-CoA <=> (R)-2-Hydroxybutane-1,2,4-tricarboxylate. Acetyl-CoA + H2O + 2-Oxoglutarate <=> (R)-2-Hydroxybutane-1,2,4-tricarboxylate + CoA (R00271, EC 2.3.3.14). Catalysed by homocitrate synthase NifV: Thein_1048.
S-Methyl-5-thio-D-ribose 1-phosphate <=> S-Methyl-5-thio-D-ribulose 1-phosphate (R04420, EC 5.3.1.23). Catalysed by methylthioribose-1-phosphate isomerase: Thein_1319.
